Cardiolipin Biosynthesis CL(a-13:0/a-13:0/17:0/a-21:0) (PW354113)

Organism: Homo sapiens
Category: Metabolic

Description
Cardiolipin (CL) is an important component of the inner mitochondrial membrane where it constitutes about 20% of the total lipid composition. It is essential for the optimal function of numerous enzymes that are involved in mitochondrial energy metabolism (Wikipedia). Cardiolipin biosynthesis occurs mainly in the mitochondria, but there also exists an alternative synthesis route for CDP-diacylglycerol that takes place in the endoplasmic reticulum. This second route may supplement this pathway. All membrane-localized enzymes are coloured dark green in the image. First, dihydroxyacetone phosphate (or glycerone phosphate) from glycolysis is used by the cytosolic enzyme glycerol-3-phosphate dehydrogenase [NAD(+)] to synthesize sn-glycerol 3-phosphate. Second, the mitochondrial outer membrane enzyme glycerol-3-phosphate acyltransferase esterifies an acyl-group to the sn-1 position of sn-glycerol 3-phosphate to form 1-acyl-sn-glycerol 3-phosphate (lysophosphatidic acid or LPA). Third, the enzyme 1-acyl-sn-glycerol-3-phosphate acyltransferase converts LPA into phosphatidic acid (PA or 1,2-diacyl-sn-glycerol 3-phosphate) by esterifying an acyl-group to the sn-2 position of the glycerol backbone. PA is then transferred to the inner mitochondrial membrane to continue cardiolipin synthesis. Fourth, magnesium-dependent phosphatidate cytidylyltransferase catalyzes the conversion of PA into CDP-diacylglycerol. Fifth, CDP-diacylglycerol--glycerol-3-phosphate 3-phosphatidyltransferase synthesizes phosphatidylglycerophosphate (PGP). Sixth, phosphatidylglycerophosphatase and protein-tyrosine phosphatase dephosphorylates PGP to form phosphatidylglycerol (PG). Last, cardiolipin synthase catalyzes the synthesis of cardiolipin by transferring a phosphatidyl group from a second CDP-diacylglycerol to PG. It requires a divalent metal cation cofactor.

Reactions among these elements
1. Dihydroxyacetone phosphate + NADH => Glycerol 3-phosphate + NAD; catalyst: Glycerol-3-phosphate dehydrogenase [NAD(+)], cytoplasmic (GPD1)
2. Anteisotridecanoyl-CoA + Glycerol 3-phosphate => Coenzyme A + LysoPA(a-13:0/0:0); catalyst: Glycerol-3-phosphate acyltransferase (GPAM)
3. LysoPA(a-13:0/0:0) + Anteisotridecanoyl-CoA => PA(a-13:0/a-13:0) + Coenzyme A; catalyst: 1-Acyl-sn-glycerol-3-phosphate acyltransferase epsilon (AGPAT5)
4. Cytidine triphosphate + PA(a-13:0/a-13:0) => Pyrophosphate + CDP-DG(a-13:0/a-13:0); catalyst: Phosphatidate cytidylyltransferase 2 (CDS2)
5. CDP-DG(a-13:0/a-13:0) + Glycerol 3-phosphate => PGP(a-13:0/a-13:0) + Cytidine monophosphate; catalyst: CDP-diacylglycerol--glycerol-3-phosphate 3-phosphatidyltransferase, mitochondrial (PGS1)

Proteins
Glycerol-3-phosphate dehydrogenase [NAD(+)], cytoplasmic (GPD1, P21695); 1-Acyl-sn-glycerol-3-phosphate acyltransferase epsilon (AGPAT5, Q9NUQ2); Phosphatidate cytidylyltransferase 2 (CDS2, O95674); CDP-diacylglycerol--glycerol-3-phosphate 3-phosphatidyltransferase, mitochondrial (PGS1, Q32NB8); Phosphatidylglycerophosphatase and protein-tyrosine phosphatase 1 (PTPMT1, Q8WUK0); Cardiolipin synthase (CRLS1, Q9UJA2); Glycerol-3-phosphate acyltransferase

Genes in the diagram
GPAM

Metabolites
Anteisotridecanoyl-CoA; CDP-DG(a-13:0/a-13:0); Coenzyme A; Cytidine monophosphate; Cytidine triphosphate; Dihydroxyacetone phosphate; Glycerol 3-phosphate; Hydrogen Ion; LysoPA(a-13:0/0:0); NAD; NADH; PA(a-13:0/a-13:0); PG(16:0/16:0); PGP(a-13:0/a-13:0); Phosphate; Pyrophosphate; Water

References
PMID 16678169, PMID 21173190, PMID 22409430, PMID 16460752